One subsystem of Fischerella-sp-NIES-3754 (paromita98/RECONSTRUCTION-OF-GENOME-SCALE-METABOLIC-MODEL), a genome-scale metabolic model of an organism or community that the file does not name: 33 reactions.

- ATP + CoA + Butyrate → PPi + H+ + AMP + Butyryl-CoA in the cytosol. Butanoate:CoA ligase (AMP-forming) (EC 6.2.1.3), no gene assigned.
- ATP + CoA + Palmitate → PPi + H+ + AMP + Palmitoyl-CoA in the cytosol. Palmitate:CoA ligase (AMP-forming) (EC 6.2.1.3), no gene assigned.
- ATP + CoA + fa1 → PPi + AMP + fa1coa in the cytosol. FACOAL140(ISO) (EC 6.2.1.3), no gene assigned.
- ATP + CoA + fa4 → PPi + AMP + fa4coa in the cytosol. FACOAL150(anteiso) (EC 6.2.1.3), no gene assigned.
- ATP + CoA + fa3 → PPi + AMP + fa3coa in the cytosol. FACOAL150(ISO) (EC 6.2.1.3), no gene assigned.
- ATP + CoA + fa6 → PPi + AMP + fa6coa in the cytosol. FACOAL160(ISO) (EC 6.2.1.3), no gene assigned.
- ATP + CoA + fa12 → PPi + AMP + fa12coa in the cytosol. FACOAL170(anteiso) (EC 6.2.1.3), no gene assigned.
- ATP + CoA + fa11 → PPi + AMP + fa11coa in the cytosol. FACOAL170(ISO) (EC 6.2.1.3), no gene assigned.
- ATP + CoA + Myristic acid → PPi + H+ + AMP + Myristoyl-CoA in the cytosol. acyl-coenzyme A ligase (EC 6.2.1.3), no gene assigned.
- ATP [cytosol] + CoA [cytosol] + H+ [extracellular space] + Decanoate [extracellular space] → PPi [cytosol] + 2 H+ [cytosol] + AMP [cytosol] + Decanoyl-CoA [cytosol]. fatty-acid-CoA ligase (decanoate transport via vectoral Co-A coupling) (EC 6.2.1.3), no gene assigned.
- ATP [cytosol] + CoA [cytosol] + H+ [extracellular space] + ddca [extracellular space] → PPi [cytosol] + 2 H+ [cytosol] + AMP [cytosol] + Lauroyl-CoA [cytosol]. fatty-acid-CoA ligase (dodecanoate transport via vectoral Co-A coupling) (EC 6.2.1.3), no gene assigned.
- ATP [cytosol] + CoA [cytosol] + H+ [extracellular space] + Myristic acid [extracellular space] → PPi [cytosol] + 2 H+ [cytosol] + AMP [cytosol] + Myristoyl-CoA [cytosol]. fatty-acid-CoA ligase (tetradecanoate transport via vectoral Co-A coupling) (EC 6.2.1.3), no gene assigned.
- ATP [cytosol] + CoA [cytosol] + H+ [extracellular space] + tetradecenoate [extracellular space] → PPi [cytosol] + H+ [cytosol] + AMP [cytosol] + Tetradecenoyl-CoA [cytosol]. fatty-acid-CoA ligase (tetradecenoate transport via vectoral Co-A coupling) (EC 6.2.1.3), no gene assigned.
- ATP [cytosol] + CoA [cytosol] + H+ [extracellular space] + Palmitate [extracellular space] → PPi [cytosol] + 2 H+ [cytosol] + AMP [cytosol] + Palmitoyl-CoA [cytosol]. fatty-acid-CoA ligase (hexadecanoate transport via vectoral Co-A coupling) (EC 6.2.1.3), no gene assigned.
- ATP [cytosol] + CoA [cytosol] + H+ [extracellular space] + hexadecenoate [extracellular space] → PPi [cytosol] + H+ [cytosol] + AMP [cytosol] + Hexadecenoyl-CoA [cytosol]. fatty-acid-CoA ligase (hexadecenoate transport via vectoral Co-A coupling) (EC 6.2.1.3), no gene assigned.
- ATP [cytosol] + CoA [cytosol] + H+ [extracellular space] + ocdca [extracellular space] → PPi [cytosol] + 2 H+ [cytosol] + AMP [cytosol] + strcoa [cytosol]. fatty-acid-CoA ligase (octadecanoate transport via vectoral Co-A coupling) (EC 6.2.1.3), no gene assigned.
- ATP [cytosol] + CoA [cytosol] + H+ [extracellular space] + octadecenoate [extracellular space] → PPi [cytosol] + H+ [cytosol] + AMP [cytosol] + Octadecenoyl-CoA [cytosol]. fatty-acid-CoA ligase (octadecenoate transport via vectoral Co-A coupling) (EC 6.2.1.3), no gene assigned.
- ATP [cytosol] + CoA [cytosol] + H+ [extracellular space] + Hexanoate [extracellular space] → PPi [cytosol] + 2 H+ [cytosol] + AMP [cytosol] + Hexanoyl-CoA [cytosol]. fatty-acid-CoA ligase (hexanoate transport via vectoral Co-A coupling) (EC 6.2.1.3), no gene assigned.
- ATP [cytosol] + CoA [cytosol] + H+ [extracellular space] + octanoate [extracellular space] → PPi [cytosol] + 2 H+ [cytosol] + AMP [cytosol] + Octanoyl-CoA [cytosol]. fatty-acid-CoA ligase (octanoate transport via vectoral Co-A coupling) (EC 6.2.1.3), no gene assigned.
- ATP + CoA + octanoate → PPi + H+ + AMP + Octanoyl-CoA in the cytosol. octanoyl-CoA ligase (EC 6.2.1.3), no gene assigned.
- ATP + CoA + octadecynoate → PPi + AMP + Octadecynoyl-CoA in the cytosol. fatty-acid--CoA ligase (octadecynoate) (EC 6.2.1.3), no gene assigned.
- ATP + CoA + ocdca → PPi + H+ + AMP + strcoa in the cytosol. acyl-coenzyme A ligase (EC 6.2.1.3), no gene assigned.
- ATP + CoA + ddca → PPi + H+ + AMP + Lauroyl-CoA in the cytosol. acyl-coenzyme A ligase (EC 6.2.1.3), no gene assigned.
- ATP + CoA + Decanoate → PPi + H+ + AMP + Decanoyl-CoA in the cytosol. fatty-acid--CoA ligase (decanoate), peroxisomal (EC 6.2.1.3), no gene assigned.
- ATP + CoA + Fatty acid (Iso-C16:1) ⇌ PPi + H+ + AMP + Iso-C16:1 CoA in the cytosol. fatty-acid--CoA ligase (Iso-C16:1) (EC 6.2.1.3), no gene assigned.
- ATP + CoA + Fatty acid (Anteiso-C17:1) ⇌ PPi + H+ + AMP + Anteiso-C17:1 CoA in the cytosol. fatty-acid--CoA ligase (anteiso-C17:1) (EC 6.2.1.3), no gene assigned.
- ATP + CoA + Fatty acid (Iso-C17:1) ⇌ PPi + H+ + AMP + Iso-C17:1 CoA in the cytosol. fatty-acid--CoA ligase (Iso-C17:1) (EC 6.2.1.3), no gene assigned.
- ATP + CoA + fa1 → PPi + AMP + Iso-C14:0 CoA in the cytosol. fatty-acid--CoA ligase (Iso-C14:0) (EC 6.2.1.3), no gene assigned.
- ATP + CoA + fa4 → PPi + AMP + Anteiso-C15:0 CoA in the cytosol. fatty-acid--CoA ligase (anteiso-C15:0) (EC 6.2.1.3), no gene assigned.
- ATP + CoA + fa3 → PPi + AMP + Iso-C15:0 CoA in the cytosol. fatty-acid--CoA ligase (Iso-C15:0) (EC 6.2.1.3), no gene assigned.
- ATP + CoA + fa6 → PPi + AMP + Iso-C16:0 CoA in the cytosol. fatty-acid--CoA ligase (Iso-C16:0) (EC 6.2.1.3), no gene assigned.
- ATP + CoA + fa11 → PPi + AMP + Iso-C17:0 CoA in the cytosol. fatty-acid--CoA ligase (Iso-C17:0) (EC 6.2.1.3), no gene assigned.
- ATP + CoA + Oleate → PPi + H+ + AMP + cis-octadec-9-enoyl-coa in the cytosol. acyl coa transferase (c18:1(c9)) (EC 6.2.1.3), no gene assigned.

Subsystem: icosapentaenoate biosynthesis II (6-desaturase, mammals)